A KEGG organism pathway
Organism: Methanococcus maripaludis DSM 2067 (Prokaryotes > Archaea > Methanobacteriota > Methanococcus)
The steps and any description are KEGG's general ones. This genome's genes are matched to them by orthology.

Reaction sequence 1
(1) L-Aspartate => 4-Phospho-L-aspartate. ATP + L-Aspartate <=> ADP + 4-Phospho-L-aspartate (R00480, EC 2.7.2.4). Catalysed by aspartate kinase: thrA (MMJJ_18370).
(2) 4-Phospho-L-aspartate => L-Aspartate 4-semialdehyde. L-Aspartate 4-semialdehyde + Orthophosphate + NADP+ <=> 4-Phospho-L-aspartate + NADPH + H+ (R02291, EC 1.2.1.11). Catalysed by aspartate-semialdehyde dehydrogenase: asd2 (MMJJ_14480).
(3) L-Aspartate 4-semialdehyde => (2S,4S)-4-Hydroxy-2,3,4,5-tetrahydrodipicolinate. L-Aspartate 4-semialdehyde + Pyruvate <=> (2S,4S)-4-Hydroxy-2,3,4,5-tetrahydrodipicolinate + H2O (R10147, EC 4.3.3.7). Catalysed by 4-hydroxy-tetrahydrodipicolinate synthase: dapA (MMJJ_04090).
(4) (2S,4S)-4-Hydroxy-2,3,4,5-tetrahydrodipicolinate => 2,3,4,5-Tetrahydrodipicolinate. 2,3,4,5-Tetrahydrodipicolinate + NAD+ + H2O <=> (2S,4S)-4-Hydroxy-2,3,4,5-tetrahydrodipicolinate + NADH + H+ (R04198, EC 1.17.1.8). Catalysed by 4-hydroxy-tetrahydrodipicolinate reductase: dapB (MMJJ_00680). Alternatively: 2,3,4,5-Tetrahydrodipicolinate + NADP+ + H2O <=> (2S,4S)-4-Hydroxy-2,3,4,5-tetrahydrodipicolinate + NADPH + H+ (R04199, EC 1.17.1.8). Catalysed by 4-hydroxy-tetrahydrodipicolinate reductase: dapB.
(5) 2,3,4,5-Tetrahydrodipicolinate <=> LL-2,6-Diaminoheptanedioate. LL-2,6-Diaminoheptanedioate + 2-Oxoglutarate <=> 2,3,4,5-Tetrahydrodipicolinate + L-Glutamate + H2O (R07613, EC 2.6.1.83). Catalysed by LL-diaminopimelate aminotransferase: dapL (MMJJ_13110).
(6) LL-2,6-Diaminoheptanedioate <=> meso-2,6-Diaminoheptanedioate (R02735, EC 5.1.1.7). Catalysed by diaminopimelate epimerase: dapF (MMJJ_00740).
(7) meso-2,6-Diaminoheptanedioate => L-Lysine. meso-2,6-Diaminoheptanedioate <=> L-Lysine + CO2 (R00451, EC 4.1.1.20). Catalysed by diaminopimelate decarboxylase: lysA (MMJJ_16450).

Reaction sequence 2 (genes listed for only part of it)
(1) L-Aspartate => 4-Phospho-L-aspartate. Reaction R00480 (thrA), as in step 1 of reaction sequence 1.
(2) 4-Phospho-L-aspartate => L-Aspartate 4-semialdehyde. Reaction R02291 (asd2), as in step 2 of reaction sequence 1.
(3) L-Aspartate 4-semialdehyde => (2S,4S)-4-Hydroxy-2,3,4,5-tetrahydrodipicolinate. Reaction R10147 (dapA), as in step 3 of reaction sequence 1.
(4) (2S,4S)-4-Hydroxy-2,3,4,5-tetrahydrodipicolinate => 2,3,4,5-Tetrahydrodipicolinate. Reaction R04198 (dapB), as in step 4 of reaction sequence 1. Alternatively: Reaction R04199 (dapB), as in step 4 of reaction sequence 1.
(5) 2,3,4,5-Tetrahydrodipicolinate => N-Succinyl-2-L-amino-6-oxoheptanedioate. Reaction R04365. No gene is listed for this step.
(6) N-Succinyl-2-L-amino-6-oxoheptanedioate <=> N-Succinyl-LL-2,6-diaminoheptanedioate. N-Succinyl-LL-2,6-diaminoheptanedioate + 2-Oxoglutarate <=> N-Succinyl-2-L-amino-6-oxoheptanedioate + L-Glutamate (R04475, EC 2.6.1.17). Catalysed by acetylornithine/N-succinyldiaminopimelate aminotransferase: argD (MMJJ_17440).
(7) N-Succinyl-LL-2,6-diaminoheptanedioate => LL-2,6-Diaminoheptanedioate. N-Succinyl-LL-2,6-diaminoheptanedioate + H2O <=> Succinate + LL-2,6-Diaminoheptanedioate (R02734, EC 3.5.1.18). Catalysed by succinyl-diaminopimelate desuccinylase: dapE (MMJJ_14410).
(8) LL-2,6-Diaminoheptanedioate <=> meso-2,6-Diaminoheptanedioate. Reaction R02735 (dapF), as in step 6 of reaction sequence 1.
(9) meso-2,6-Diaminoheptanedioate => L-Lysine. Reaction R00451 (lysA), as in step 7 of reaction sequence 1.

Further reactions
  2-Oxoglutarate + Acetyl-CoA => (R)-2-Hydroxybutane-1,2,4-tricarboxylate. Acetyl-CoA + H2O + 2-Oxoglutarate <=> (R)-2-Hydroxybutane-1,2,4-tricarboxylate + CoA (R00271, EC 2.3.3.14). Catalysed by methanogen homocitrate synthase: leuA_1 (MMJJ_09310).
  (R)-2-Hydroxybutane-1,2,4-tricarboxylate <=> (Z)-But-1-ene-1,2,4-tricarboxylate. (R)-2-Hydroxybutane-1,2,4-tricarboxylate <=> (Z)-But-1-ene-1,2,4-tricarboxylate + H2O (R03444, EC 4.2.1.114). Catalysed by methanogen homoaconitase large subunit: dmdA_1 (MMJJ_13590); methanogen homoaconitase small subunit: dmdB_1 (MMJJ_06580).
  (Z)-But-1-ene-1,2,4-tricarboxylate <=> Homoisocitrate. Homoisocitrate <=> (Z)-But-1-ene-1,2,4-tricarboxylate + H2O (R04371, EC 4.2.1.114). Catalysed by methanogen homoaconitase large subunit: dmdA_1; methanogen homoaconitase small subunit: dmdB_1.
  Homoisocitrate <=> 2-Oxoadipate. Homoisocitrate + NAD+ <=> 2-Oxoadipate + CO2 + NADH + H+ (R01934, EC 1.1.1.87). Catalysed by methanogen homoisocitrate dehydrogenase: hicd_1 (MMJJ_01120).
  2-Oxoadipate <=> L-2-Aminoadipate. L-2-Aminoadipate + 2-Oxoglutarate <=> 2-Oxoadipate + L-Glutamate (R01939, EC 2.6.1.39). Catalysed by 2-aminoadipate transaminase: lysN (MMJJ_09980).
  L-Homoserine <=> L-Aspartate 4-semialdehyde. L-Homoserine + NAD+ <=> L-Aspartate 4-semialdehyde + NADH + H+ (R01773, EC 1.1.1.3). Catalysed by homoserine dehydrogenase: hom (MMJJ_11270).
  L-Homoserine <=> L-Aspartate 4-semialdehyde. L-Homoserine + NADP+ <=> L-Aspartate 4-semialdehyde + NADPH + H+ (R01775, EC 1.1.1.3). Catalysed by homoserine dehydrogenase: hom.

Name of this pathway: Lysine biosynthesis - Methanococcus maripaludis DSM 2067
KEGG pathway mmad00300
Class: Metabolism > Amino acid metabolism

Modules complete in this genome
  Lysine biosynthesis, DAP aminotransferase pathway, aspartate => lysine (M00527)
  2-Oxocarboxylic acid chain extension, 2-oxoglutarate => 2-oxoadipate => 2-oxopimelate => 2-oxosuberate (M00608)
